Cholesterol degradation in an organism or community that the file does not name
Subsystem of P3_G1 (Mvgnu/glyclact), a genome-scale metabolic model of an organism or community that the file does not name. It holds 29 reactions and 2 genes.
The model file names no subsystems; reactions are grouped by the subsystem or pathway that their identifiers have in BiGG, VMH, KEGG or MetaCyc, so a group may be only a fragment of its pathway.

1. MNXR19104 (CHOL1)
   Chsterol c + Nicotinamide adenine dinucleotide => Cholest-4-en-3-one + H+ + Nicotinamide adenine dinucleotide - reduced  (cytosol)
   Genes: GNFGEFAM_00967

2. MNXR19061 (CYP1)
   Cholest-4-en-3-one + Nicotinamide adenine dinucleotide - reduced + O2 => H+ + H2O + 26-Hydroxycholest-4-en-3-one + Nicotinamide adenine dinucleotide  (cytosol)

3. CYP2
   26-Hydroxycholest-4-en-3-one + Nicotinamide adenine dinucleotide => H+ + Nicotinamide adenine dinucleotide - reduced + 26-Oxocholest-4-en-3-one  (cytosol)

4. CYP3
   H+ + Nicotinamide adenine dinucleotide - reduced + O2 + 26-Oxocholest-4-en-3-one => 26-Carboxycholest-4-en-3-one + H2O + Nicotinamide adenine dinucleotide  (cytosol)

5. MNXR86378 (FADD17)
   ATP + 26-Carboxycholest-4-en-3-one + Coenzyme A + 3 H+ => ADP + CoA-cholest-4-en-3-one C8 side chain + Phosphate  (cytosol)

6. MNXR87732 (FADE281)
   CoA-cholest-4-en-3-one C8 side chain + Flavin adenine dinucleotide oxidized => CoA-24-ene-cholest-4-en-3-one C8 side chain + Flavin adenine dinucleotide reduced  (cytosol)

7. ECHA191
   CoA-24-ene-cholest-4-en-3-one C8 side chain + H2O <=> CoA-24-hydroxy-cholest-4-en-3-one C8 side chain  (cytosol)

8. FADB2
   CoA-24-hydroxy-cholest-4-en-3-one C8 side chain + Nicotinamide adenine dinucleotide => H+ + Nicotinamide adenine dinucleotide - reduced + CoA-24-one-cholest-4-en-3-one C8 side chain  (cytosol)

9. MNXR76950 (FADE51)
   Coenzyme A + CoA-24-one-cholest-4-en-3-one C8 side chain => CoA-cholest-4-en-3-one C5 side chain + Propanoyl-CoA  (cytosol)

10. MNXR87732 (CHOLCOA)
   CoA-cholest-4-en-3-one C5 side chain + Flavin adenine dinucleotide oxidized => CoA-22-ene-cholest-4-en-3-one C5 side chain + Flavin adenine dinucleotide reduced  (cytosol)

11. ECHA192
   CoA-22-ene-cholest-4-en-3-one C5 side chain + H2O <=> CoA-22-hydroxy-cholest-4-en-3-one C5 side chain  (cytosol)

12. FADB3
   CoA-22-hydroxy-cholest-4-en-3-one C5 side chain + Nicotinamide adenine dinucleotide => H+ + Nicotinamide adenine dinucleotide - reduced + CoA-22-one-cholest-4-en-3-one C5 side chain  (cytosol)

13. MNXR22325 (FADE52)
   Coenzyme A + CoA-22-one-cholest-4-en-3-one C5 side chain => Acetyl-CoA + CoA-cholest-4-en-3-one C3 side chain  (cytosol)

14. MNXR87738 (FADE282)
   CoA-cholest-4-en-3-one C3 side chain + Flavin adenine dinucleotide oxidized + H+ => CoA-20-ene-cholest-4-en-3-one C5 side chain + Flavin adenine dinucleotide reduced  (cytosol)

15. ECHA193
   CoA-20-ene-cholest-4-en-3-one C5 side chain + H2O <=> CoA-20-hydroxy-cholest-4-en-3-one C5 side chain  (cytosol)

16. MNXR76960 (PRCOA1)
   CoA-20-hydroxy-cholest-4-en-3-one C5 side chain => Androst-4-ene-3,17-dione + 4 H+ + Propanoyl-CoA  (cytosol)

17. MNXR85993 (KSTD)
   Androst-4-ene-3,17-dione + Nicotinamide adenine dinucleotide => Androsta-1,4-diene-3,17-dione + H+ + Nicotinamide adenine dinucleotide - reduced  (cytosol)

18. R09860 (KSH)
   Androsta-1,4-diene-3,17-dione + H+ + Nicotinamide adenine dinucleotide - reduced + O2 => 9alpha-Hydroxyandrosta-1,4-diene-3,17-dione + H2O + Nicotinamide adenine dinucleotide  (cytosol)

19. MNXR19078 (3HSA)
   9alpha-Hydroxyandrosta-1,4-diene-3,17-dione => Secophenol  (cytosol)

20. MNXR75761 (HSA)
   Secophenol + Reduced FMN + O2 => 3,4-Dihydroxy-9,10-secoandrosta-1,3,5(10)-triene-9,17-dione + FMN C17H19N4O9P + H2O  (cytosol)
   Genes: GNFGEFAM_02623

21. R04597 (HSAC)
   3,4-Dihydroxy-9,10-secoandrosta-1,3,5(10)-triene-9,17-dione + O2 => 9,10-disecoandrosta-1(10),2-dien-4-oate  (cytosol)

22. MNXR76953 (HDAD)
   9,10-disecoandrosta-1(10),2-dien-4-oate + H2O => (2Z,4Z)-2-Hydroxyhexa-2,4-dienoic acid + 3-[(3aS,4S,7aS)-7a-Methyl-1,5-dioxo-octahydro-1H-inden-4-yl]propanoic acid  (cytosol)

23. R09960 (HSAE)
   H2O + (2Z,4Z)-2-Hydroxyhexa-2,4-dienoic acid => 4-Hydroxy-2-oxohexanoic acid + H+  (cytosol)

24. HIPA
   H+ + 3-[(3aS,4S,7aS)-7a-Methyl-1,5-dioxo-octahydro-1H-inden-4-yl]propanoic acid + Nicotinamide adenine dinucleotide - reduced => 3-[(3aS,4S,7aS)-7a-Methyl-1-hydroxy-5-oxo-octahydro-1H-inden-4-yl]propanoic acid + Nicotinamide adenine dinucleotide  (cytosol)

25. IPDAB
   3-[(3aS,4S,7aS)-7a-Methyl-1-hydroxy-5-oxo-octahydro-1H-inden-4-yl]propanoic acid + ATP + Coenzyme A + 3 H+ => 5-hydroxy-3-[(3aS,4S,5R,7aS)-7a-methyl-1,5-dioxo-octahydro-1H-inden-4-yl]propanoyl-CoA + AMP + Diphosphate  (cytosol)

26. MNXR87739 (FADE30)
   5-hydroxy-3-[(3aS,4S,5R,7aS)-7a-methyl-1,5-dioxo-octahydro-1H-inden-4-yl]propanoyl-CoA + Flavin adenine dinucleotide oxidized => Flavin adenine dinucleotide reduced + (2E)-3-[(3aS,4S,5R,7aS)-5-hydroxy-7a-methyl-1-oxo-octahydro-1H-inden-4-yl]prop-2-enoyl-CoA  (cytosol)

27. MNXR84970 (ECHA20)
   H2O + (2E)-3-[(3aS,4S,5R,7aS)-5-hydroxy-7a-methyl-1-oxo-octahydro-1H-inden-4-yl]prop-2-enoyl-CoA => 3-[(3aS,4S,5R,7aS)-5-hydroxy-7a-methyl-1-oxo-octahydro-1H-inden-4-yl]-3-hydroxypropanoyl-CoA  (cytosol)

28. MNXR22345 (CHCD)
   3-[(3aS,4S,5R,7aS)-5-hydroxy-7a-methyl-1-oxo-octahydro-1H-inden-4-yl]-3-hydroxypropanoyl-CoA + Nicotinamide adenine dinucleotide => H+ + 3-[(3aS,4S,5R,7aS)-5-hydroxy-7a-methyl-1-oxo-octahydro-1H-inden-4-yl]-3-oxopropanoyl-CoA + Nicotinamide adenine dinucleotide - reduced  (cytosol)

29. HIAA
   H2O + 3-[(3aS,4S,5R,7aS)-5-hydroxy-7a-methyl-1-oxo-octahydro-1H-inden-4-yl]-3-oxopropanoyl-CoA => Acetyl-CoA + 3-[(3aS,4S,5R,7aS)-5-hydroxy-7a-methyl-1-oxo-octahydro-1H-indene-4-carboxylate  (cytosol)